Transport [c, er] in Saccharomyces cerevisiae S288C
Subsystem of Model Exported from COBRA Toolbox (hongzhonglu/yeast_GEM_multi_omics_analysis), a genome-scale metabolic model of Saccharomyces cerevisiae S288C. It holds 27 reactions and 3 genes.

- 1D-myo-inositol 1-phosphate (s_0127) <-> 1D-myo-inositol 1-phosphate (s_0126) in the cytoplasm. 1D-myo-inositol 1-phosphate transport, no gene assigned.
- ADP (s_0394) <-> ADP (s_0395) in the cytoplasm. ADP transport, no gene assigned.
- ATP (s_0434) <-> ATP (s_0435) in the cytoplasm. ATP transport, no gene assigned.
- carbon dioxide (s_0456) <-> carbon dioxide (s_0457) in the cytoplasm. CO2 transport, no gene assigned.
- coenzyme A (s_0529) <-> coenzyme A (s_0530) in the cytoplasm. coenzyme A transport, no gene assigned.
- dolichyl phosphate (s_0645) <-> dolichyl phosphate (s_0646) in the cytoplasm. dolichol phosphate transport, no gene assigned.
- ergosta-5,7,22,24(28)-tetraen-3beta-ol (s_0662) <-> ergosta-5,7,22,24(28)-tetraen-3beta-ol (s_0663) in the cytoplasm. ergosta-5,6,22,24,(28)-tetraen-3beta-ol transport, no gene assigned.
- ergosterol (s_0667) <-> ergosterol (s_0666) in the cytoplasm. ergosterol transport, no gene assigned.
- H+ (s_0794) <-> H+ (s_0795) in the cytoplasm. H+ diffusion, no gene assigned.
- hexacosanoyl-CoA (s_0816) <-> hexacosanoyl-CoA (s_0817) in the cytoplasm. hexacosanoyl-CoA transport, no gene assigned.
- mannan (s_1107) <-> mannan (s_1108) in the cytoplasm. mannan transport, no gene assigned.
- NADP(+) (s_1207) <-> NADP(+) (s_1208) in the cytoplasm. NADP(+) transport, no gene assigned.
- NADPH (s_1212) <-> NADPH (s_1213) in the cytoplasm. NADPH transport, no gene assigned.
- oxygen (s_1275) <-> oxygen (s_1276) in the cytoplasm. O2 transport, no gene assigned.
- palmitoyl-CoA (s_1302) <-> palmitoyl-CoA (s_1303) in the cytoplasm. palmitoyl-CoA transport, no gene assigned.
- squalene (s_1447) <-> squalene (s_1448) in the cytoplasm. squalene transport, no gene assigned.
- (S)-2,3-epoxysqualene (s_0038) <-> (S)-2,3-epoxysqualene (s_0037) in the cytoplasm. squalene-2,3-epoxide transport, no gene assigned.
- tetracosanoyl-CoA (s_1479) <-> tetracosanoyl-CoA (s_1480) in the cytoplasm. tetracosanoyl-CoA transport, no gene assigned.
- H2O (s_0803) <-> H2O (s_0804) in the cytoplasm. water diffusion, encoded by AQY2 [YLL052C] or AQY1 [YPR192W].
- long-chain base backbone (s_3726) -> long-chain base backbone (s_3727) in the cytoplasm. long-chain base transport, no gene assigned. pseudo-reaction part of the SLIMEr formalism (PR #112); units in mg/gDWh
- long-chain base phosphate backbone (s_3728) -> long-chain base phosphate backbone (s_3729) in the cytoplasm. long-chain base phosphate transport, no gene assigned. pseudo-reaction part of the SLIMEr formalism (PR #112); units in mg/gDWh
- Zn(2+) (s_3822) <-> Zn(2+) (s_3823) in the cytoplasm. Zinc transporter YKE4, encoded by YKE4 [YIL023C]. added after new annotation (PR #142)
- acetate (s_0362) <-> acetate (s_0363) in the cytoplasm. acetate transport, no gene assigned.
- H+ (s_0794) + O-phosphoethanolamine (s_1239) <-> H+ (s_0795) + O-phosphoethanolamine (s_1240) in the cytoplasm. O-phosphoethanolamine transport, no gene assigned.
- UMP (s_1545) <-> UMP (s_3781) in the cytoplasm. UMP transport, no gene assigned.
- glutathione (s_0750) <-> glutathione (s_3831) in the cytoplasm. glutathione transport, no gene assigned.
- UDP-D-glucose (s_1543) <-> UDP-D-glucose (s_4015) in the cytoplasm. UDP-D-glucose transport, no gene assigned.